Aminobenzoate degradation in Escherichia coli FDA505
Subsystem of AGORA2 Escherichia coli FDA505, a genome-scale metabolic model of Escherichia coli FDA505, version 2.01. It holds 4 reactions and 7 genes.

1. 4 hydroxybenzoate carboxy lyase phenol forming (4HBZCL)
   4-hydroxybenzoate + H+ <=> CO2 + Phenol  (cytosol)
   Genes: ECFDA505_RS01255

2. 4-Nitrophenyl phosphate phosphohydrolase (4NTPPH2), EC 3.1.3.1, 3.1.3.2, 3.1.3.41
   4-nitrophenyl phosphate(2-) + H2O => H+ + phosphate + 4-Hydroxynitrobenzene, p-Nitrophenol  (cytosol)
   Genes: (ECFDA505_RS22560 or WP_001301493.1) or (WP_000985542.1 or WP_000114286.1)

3. ATP:anthranilate N-adenylyltransferase (AAT)
   anthranilate + ATP <=> N-Adenylylanthranilate + Diphosphate  (cytosol)
   Genes: ECFDA505_RS23755

4. Acylamide aminohydrolase (BZAMAH), EC 3.5.1.4
   Benzamide + H2O => benzoate + Ammonium  (cytosol)
   Genes: ECFDA505_RS23365

Genes: ECFDA505_RS01255, ECFDA505_RS22560, WP_001301493.1, WP_000985542.1, WP_000114286.1, ECFDA505_RS23755, ECFDA505_RS23365